AGORA2 Acinetobacter pittii ANC 4050: Sphingolipid metabolism
Organism: Acinetobacter pittii ANC 4050
3 reactions and 1 gene.

reaction | equation | compartment | EC | gene rule | PMID
HMR_0767: Phosphatidate Phosphatase | ceramide 1-phosphate(2-) + Water → N-acylsphingosine + hydrogenphosphate | cytosol | 3.1.3.4 | WP_016142054.1 | -
HMR_0775: Phosphatidate Phosphatase | Water + sphingosine 1-phosphate(1-) → hydrogenphosphate + sphingosine(1+) | cytosol | 3.1.3.4 | WP_016142054.1 | -
r0787: 3-Sn-Phosphatidate Phosphohydrolase Sphingolipid Metabolism | Water + (2S,3R)-2-azaniumyl-3-hydroxyoctadecyl phosphate → hydrogenphosphate + sphinganine(1+) | cytosol | 3.1.3.4 | WP_016142054.1 | -